Lactobacillus curieae CCTCC M 2011381 (Tjmoutinho/Lactobacillus): Arginine and proline metabolism
Organism: Lentilactobacillus curieae
20 reactions and 16 genes.
The model file names no subsystems; reactions are grouped by the subsystem or pathway that their identifiers have in BiGG, VMH, KEGG or MetaCyc, so a group may be only a fragment of its pathway.

reaction | equation | compartment | EC | gene rule | PMID
rxn05127_c: gamma-glutamyl-gamma aminobutyric acid dehydrogenase | H2O + NADP + gamma-glutamyl-gamma-butyraldehyde → NADPH + 2 H+ + gamma-Glutamyl-GABA | cytosol | 1.2.1.- | 1138822_._4_._peg_._1483 | -
rxn00395_c: L-Arginine iminohydrolase | H2O + L-Arginine → NH3 + Citrulline | cytosol | 3.5.3.6 | 1138822_._4_._peg_._299 or 1138822_._4_._peg_._299 | -
rxn01637_c: N2-Acetyl-L-ornithine:2-oxoglutarate aminotransferase | 2-Oxoglutarate + N-Acetylornithine ⇌ L-Glutamate + 2-Acetamido-5-oxopentanoate | cytosol | 2.6.1.11 | 1138822_._4_._peg_._321 | -
rxn00179_c: ATP:L-glutamate 5-phosphotransferase | ATP + L-Glutamate ⇌ ADP + L-Glutamyl 5-phosphate | cytosol | 2.7.2.11 | 1138822_._4_._peg_._1466 | -
rxn02373_c: L-glutamate-5-semialdehyde:NADP+ 5-oxidoreductase (phosphorylating) | NADPH + H+ + L-Glutamyl 5-phosphate → NADP + Phosphate + L-Glutamate5-semialdehyde | cytosol | 1.2.1.41 | 1138822_._4_._peg_._1465 | -
rxn02374_c: L-glutamate 5-semialdehyde dehydratase (spontaneous) | L-Glutamate5-semialdehyde → H2O + H+ + 1-Pyrroline-5-carboxylate | cytosol | - | - | -
rxn00931_c: L-Proline:NADP+ 5-oxidoreductase | NADP + L-Proline ⇌ NADPH + 2 H+ + 1-Pyrroline-5-carboxylate | cytosol | 1.5.1.2 | 1138822_._4_._peg_._1347 | -
rxn00929_c: L-Proline:NAD+ 5-oxidoreductase | NAD + L-Proline ⇌ NADH + 2 H+ + 1-Pyrroline-5-carboxylate | cytosol | 1.5.1.2 | 1138822_._4_._peg_._1347 | -
rxn00192_c: Acetyl-CoA:L-glutamate N-acetyltransferase | Acetyl-CoA + L-Glutamate → CoA + H+ + N-Acetyl-L-glutamate | cytosol | 2.3.1.1 | 1138822_._4_._peg_._323 | -
rxn01636_c: N2-Acetyl-L-ornithine:L-glutamate N-acetyltransferase | L-Glutamate + N-Acetylornithine ⇌ Ornithine + N-Acetyl-L-glutamate | cytosol | 2.3.1.35 | 1138822_._4_._peg_._323 | -
rxn00470_c: L-ornithine carboxy-lyase (putrescine-forming) | Ornithine + H+ → CO2 + Putrescine | cytosol | 4.1.1.17 | 1138822_._4_._peg_._1477 | -
rxn01019_c: Carbamoyl-phosphate:L-ornithine carbamoyltransferase | Ornithine + Carbamoylphosphate → Phosphate + H+ + Citrulline | cytosol | 2.1.3.3 | 1138822_._4_._peg_._298 | -
rxn01917_c: ATP:N-acetyl-L-glutamate 5-phosphotransferase | ATP + N-Acetyl-L-glutamate ⇌ ADP + n-acetylglutamyl-phosphate | cytosol | 2.7.2.8 | 1138822_._4_._peg_._322 or 1138822_._4_._peg_._322 | -
rxn02465_c: N-acetyl-L-glutamate-5-semialdehyde:NADP+ 5-oxidoreductase (phosphrylating) | NADPH + H+ + n-acetylglutamyl-phosphate → NADP + Phosphate + 2-Acetamido-5-oxopentanoate | cytosol | 1.2.1.38 | 1138822_._4_._peg_._324 | -
rxn01462_c: 4-Guanidinobutanoate amidinohydrolase | H2O + 4-Guanidinobutanoate ⇌ Urea + GABA | cytosol | 3.5.3.7 | 1138822_._4_._peg_._1439 | -
rxn01851_c: 4-aminobutanal:NAD+ 1-oxidoreductase | H2O + NAD + 4-Aminobutanal → NADH + 2 H+ + GABA | cytosol | 1.2.1.-, 1.2.1.19, 1.2.1.3 | 1138822_._4_._peg_._1483 | -
rxn05126_c: rxn05126 | H2O + NAD + gamma-glutamyl-gamma-butyraldehyde → NADH + 2 H+ + gamma-Glutamyl-GABA | cytosol | 1.2.1.- | 1138822_._4_._peg_._1483 | -
rxn02927_c: N2-succinyl-L-arginine iminohydrolase (decarboxylating) | 2 H2O + 2 H+ + N2-Succinyl-L-arginine → CO2 + 2 NH3 + N2-Succinyl-L-ornithine | cytosol | 2.6.1.69, 3.5.3.23 | 1138822_._4_._peg_._299 | -
rxn00002_c: Urea-1-carboxylate amidohydrolase | H2O + 3 H+ + Allophanate → 2 CO2 + 2 NH3 | cytosol | 3.5.1.54 | 1138822_._4_._peg_._366 and 1138822_._4_._peg_._367 | -
rxn01029_c: Agmatine iminohydrolase | H2O + Agmatine → NH3 + N-Carbamoylputrescine | cytosol | 3.5.3.12 | 1138822_._4_._peg_._387 or 1138822_._4_._peg_._389 | -

Genes: 1138822_._4_._peg_._1466, 1138822_._4_._peg_._323, 1138822_._4_._peg_._1477, 1138822_._4_._peg_._1483, 1138822_._4_._peg_._299, 1138822_._4_._peg_._321, 1138822_._4_._peg_._1439, 1138822_._4_._peg_._322, 1138822_._4_._peg_._1347, 1138822_._4_._peg_._1465, 1138822_._4_._peg_._324, 1138822_._4_._peg_._366, 1138822_._4_._peg_._367, 1138822_._4_._peg_._387, 1138822_._4_._peg_._389, 1138822_._4_._peg_._298